Fatty acid biosynthesis in Corynebacterium lactis RW2-5
Subsystem of KBase model GCF_001274895.1, a genome-scale metabolic model of Corynebacterium lactis RW2-5. It holds 13 reactions and 14 genes.
The model file names no subsystems; reactions are grouped by the subsystem or pathway that their identifiers have in BiGG, VMH, KEGG or MetaCyc, so a group may be only a fragment of its pathway.

1. biotin-carboxyl-carrier-protein:carbon-dioxide ligase (ADP-forming), EC 6.3.4.14
   ATP + H2CO3 + Holo-[carboxylase] <-> ADP + Phosphate + H+ + Carboxybiotin-carboxyl-carrier protein  (cytosol)
   Genes: CLAC_RS09420

2. (3R)-3-Hydroxypalmitoyl-[acyl-carrier-protein]:NADP+ oxidoreductase, EC 1.1.1.100, 2.3.1.85, 2.3.1.86
   NADP + R-3-hydroxypalmitoyl-acyl-carrierprotein- <-> NADPH + 3-oxohexadecanoyl-acp  (cytosol)
   Genes: CLAC_RS10155 and CLAC_RS10960 and CLAC_RS04775

3. (3R)-3-Hydroxydodecanoyl-[acyl-carrier-protein]:NADP+ oxidoreductase, EC 1.1.1.100, 2.3.1.85, 2.3.1.86
   NADP + D-3-Hydroxydodecanoyl-[acp] <-> NADPH + 3-oxododecanoyl-acp  (cytosol)
   Genes: CLAC_RS10155 and CLAC_RS10960 and CLAC_RS04775

4. (3R)-3-Hydroxydecanoyl-[acyl-carrier-protein]:NADP+ oxidoreductase, EC 1.1.1.100, 2.3.1.85, 2.3.1.86
   NADP + (R)-3-Hydroxydecanoyl-[acyl-carrier protein] <-> NADPH + H+ + 3-oxodecanoyl-acp  (cytosol)
   Genes: CLAC_RS10155 and CLAC_RS10960 and CLAC_RS04775

5. (3R)-3-Hydroxyhexanoyl-[acyl-carrier-protein]:NADP+ oxidoreductase, EC 1.1.1.100, 2.3.1.85, 2.3.1.86
   NADP + D-3-Hydroxyhexanoyl-[acp] <-> NADPH + 3-Oxohexanoyl-[acp]  (cytosol)
   Genes: CLAC_RS10155 and CLAC_RS10960 and CLAC_RS04775

6. fatty-acid--CoA ligase (hexadecenoate), peroxisomal
   ATP + CoA + hexadecenoate -> PPi + AMP + Hexadecenoyl-CoA  (cytosol)
   Genes: CLAC_RS09955 and CLAC_RS01335 and CLAC_RS02600 and CLAC_RS08415 and CLAC_RS01705 and CLAC_RS09175 and CLAC_RS10510 and CLAC_RS02620 and CLAC_RS03050 and CLAC_RS10685

7. (3R)-3-Hydroxybutanoyl-[acyl-carrier protein]:NADP+ oxidoreductase, EC 1.1.1.100, 2.3.1.85, 2.3.1.86
   NADP + (R)-3-Hydroxybutanoyl-[acyl-carrier protein] <-> NADPH + Acetoacetyl-ACP  (cytosol)
   Genes: CLAC_RS10155 and CLAC_RS10960 and CLAC_RS04775

8. FabH, EC 2.3.1.180
   CoA + CO2 + Acetoacetyl-ACP -> Acetyl-CoA + Malonyl-acyl-carrierprotein-  (cytosol)

9. dodecanoyl-[acyl-carrier-protein]:malonyl-[acyl-carrier-protein] C-acyltransferase (decarboxylating), EC 2.3.1.179, 2.3.1.180, 2.3.1.41
   Dodecanoyl-ACP + Malonyl-acyl-carrierprotein- -> CO2 + 3-oxotetradecanoyl-acp + ACP  (cytosol)

10. (3R)-3-Hydroxytetradecanoyl-[acyl-carrier-protein]:NADP+ oxidoreductase, EC 1.1.1.100, 2.3.1.85, 2.3.1.86
   NADP + HMA <-> NADPH + 3-oxotetradecanoyl-acp  (cytosol)
   Genes: CLAC_RS10155 and CLAC_RS10960 and CLAC_RS04775

11. fatty-acyl-ACP synthase (n-C14:0ACP), mitochondrial
   H2O + 2 NADP + CO2 + Myristoyl-ACP + ACP -> 2 NADPH + 2 H+ + Dodecanoyl-ACP + Malonyl-acyl-carrierprotein-  (cytosol)

12. Palmitate:CoA ligase (AMP-forming), EC 6.2.1.3
   ATP + CoA + Palmitate -> PPi + AMP + H+ + Palmitoyl-CoA  (cytosol)
   Genes: CLAC_RS09955 and CLAC_RS01335 and CLAC_RS02600 and CLAC_RS08415 and CLAC_RS01705 and CLAC_RS09175 and CLAC_RS10510 and CLAC_RS02620 and CLAC_RS03050 and CLAC_RS10685

13. (3R)-3-Hydroxyoctanoyl-[acyl-carrier-protein]:NADP+ oxidoreductase, EC 1.1.1.100, 2.3.1.85, 2.3.1.86
   NADP + (R)-3-Hydroxyoctanoyl-[acyl-carrier protein] <-> NADPH + H+ + 3-oxooctanoyl-acp  (cytosol)
   Genes: CLAC_RS10155 and CLAC_RS10960 and CLAC_RS04775